One subsystem of AGORA2 Salmonella enterica subsp enterica serovar Enteritidis str 33944, a genome-scale metabolic model of Salmonella enterica subsp enterica serovar Enteritidis str 33944, version 2.01: 22 reactions and 21 genes.

- 2-Octaprenyl-3-methyl-6-methoxy-1,4-benzoquinone + NADPH + O2 -> H2O + NADP+ + 2-Octaprenyl-3-methyl-5-hydroxy-6-methoxy-1,4-benzoquinone in the cytosol. oxidoreductase (EC 1.14.13.-), encoded by WP_000184625.1 or SEEE3944_RS26435.
- S-Adenosyl-L-methionine + 2-Octaprenyl-3-methyl-5-hydroxy-6-methoxy-1,4-benzoquinone <-> S-Adenosyl-L-homocysteine + Ubiquinone-8 in the cytosol. 3-demethylubiquinone-9 3-o-methyltransferase (EC 2.1.1.64), encoded by SEEE3944_RS30625.
- chorismate -> 4-hydroxybenzoate + Pyruvate in the cytosol. Chorismate pyruvate lyase (EC 4.1.3.40), encoded by SEEE3944_RS32160 or WP_000019219.1.
- 4-hydroxybenzoate + all-trans-Octaprenyl diphosphate -> 3-Octaprenyl-4-hydroxybenzoate + Diphosphate in the cytosol. Hydroxybenzoate octaprenyltransferase (EC 2.5.1.39), encoded by SEEE3944_RS32155.
- 3-Octaprenyl-4-hydroxybenzoate + H+ -> 2-Octaprenylphenol + CO2 in the cytosol. Octaprenyl-hydroxybenzoate decarboxylase (EC 4.1.1.-), encoded by SEEE3944_RS38090 or SEEE3944_RS35360 or SEEE3944_RS30235.
- 2-Octaprenylphenol + H+ + NADPH + O2 -> 2-Octaprenyl-6-hydroxyphenol + H2O + NADP+ in the cytosol. R04987 (EC 1.14.13.-), encoded by SEEE3944_RS38060.
- 2-Octaprenyl-6-hydroxyphenol + S-Adenosyl-L-methionine -> 2-Octaprenyl-6-methoxyphenol + S-Adenosyl-L-homocysteine + H+ in the cytosol. 2-octaprenyl-6-hydroxyphenol methylase (EC 2.1.1.222, 2.1.1.64), encoded by SEEE3944_RS30625.
- 2-Octaprenyl-6-methoxyphenol + O2 -> 2-Octaprenyl-6-methoxy-1,4-benzoquinone + H2O in the cytosol. 2-octaprenyl-6-methoxyphenol hydroxylase (EC 1.14.13.-), encoded by SEEE3944_RS36060.
- 2-Octaprenyl-6-methoxyphenol + 2 ATP + 3 H2O + NAD+ -> 2-Octaprenyl-6-methoxy-1,4-benzoquinol + 2 ADP + 3 H+ + NADH + 2 phosphate in the cytosol. 2-octaprenyl-6-methoxyphenol hydroxylase (anaerobic) (EC 1.14.13.-), no gene assigned.
- 2-Octaprenyl-6-methoxy-1,4-benzoquinol + S-Adenosyl-L-methionine -> 2-Octaprenyl-3-methyl-6-methoxy- 1,4-benzoquinol + S-Adenosyl-L-homocysteine + H+ in the cytosol. 2-Octaprenyl-6-methoxy-benzoquinol methylase (EC 2.1.1.201), no gene assigned.
- 2-Octaprenyl-3-methyl-6-methoxy- 1,4-benzoquinol + 2 ATP + 3 H2O + NAD+ -> 2-Octaprenyl-3-methyl-5-hydroxy-6-methoxy-1,4-benzoquinol + 2 ADP + 3 H+ + NADH + 2 phosphate in the cytosol. 2-Octaprenyl-3-methyl-6-methoxy-1,4-benzoquinol hydroxylase (anaerobic) (EC 1.14.13.-), no gene assigned.
- 2-Octaprenyl-3-methyl-5-hydroxy-6-methoxy-1,4-benzoquinol + S-Adenosyl-L-methionine -> S-Adenosyl-L-homocysteine + H+ + Ubiquinol-8 in the cytosol. 3-Dimethylubiquinonol 3-methyltransferase (EC 2.1.1.64), no gene assigned.
- 2-Octaprenylphenol + 2 ATP + 3 H2O + NAD+ -> 2-Octaprenyl-6-hydroxyphenol + 2 ADP + 3 H+ + NADH + 2 phosphate in the cytosol. 2-Octaprenylphenol hydroxylase (anaerobic), no gene assigned.
- chorismate <-> Isochorismate in the cytosol. isochorismate synthase (EC 5.4.99.6), encoded by SEEE3944_RS30465 or SEEE3944_RS26055 or SEEE3944_RS30465 or SEEE3944_RS30465.
- 2-Oxoglutarate + H+ + Isochorismate -> 2-Succinyl-5-enolpyruvyl-6-hydroxy-3-cyclohexene-1-carboxylate + CO2 in the cytosol. 2-succinyl-5-enolpyruvyl-6-hydroxy-3-cyclohexene-1-carboxylic-acid synthase (EC 2.2.1.9), encoded by SEEE3944_RS30470.
- 2-Succinyl-5-enolpyruvyl-6-hydroxy-3-cyclohexene-1-carboxylate -> 2-Succinyl-6-hydroxy-2,4-cyclohexadiene-1-carboxylate + Pyruvate in the cytosol. 2-succinyl-6-hydroxy-2,4-cyclohexadiene-1-carboxylate synthase (EC 4.2.99.20), encoded by SEEE3944_RS30475 or WP_000979132.1.
- 2-Succinyl-6-hydroxy-2,4-cyclohexadiene-1-carboxylate -> H2O + o-Succinylbenzoate in the cytosol. O-succinylbenzoate-CoA synthase (EC 4.2.1.-), encoded by SEEE3944_RS30485 or WP_001255563.1.
- ATP + CoA + o-Succinylbenzoate -> AMP + Diphosphate + O-Succinylbenzoyl-CoA in the cytosol. o-succinylbenzoate-CoA ligase (EC 6.2.1.26), encoded by SEEE3944_RS30490.
- H+ + O-Succinylbenzoyl-CoA -> 1,4-Dihydroxy-2-naphthoyl-CoA + H2O in the cytosol. 1,4-dihydroxy-2-naphthoyl-CoA synthase, encoded by SEEE3944_RS30480 or SEEE3944_RS36375.
- O-Succinylbenzoyl-CoA -> CoA + 1,4-Dihydroxy-2-naphthoate in the cytosol. naphthoate synthase (EC 4.1.3.36), encoded by SEEE3944_RS30480 or SEEE3944_RS36375.
- 1,4-Dihydroxy-2-naphthoate + H+ + all-trans-Octaprenyl diphosphate -> 2-Demethylmenaquinol 8 + CO2 + Diphosphate in the cytosol. 1,4-dihydroxy-2-naphthoate octaprenyltransferase (EC 2.5.1.74), no gene assigned.
- 2-Demethylmenaquinol 8 + S-Adenosyl-L-methionine -> S-Adenosyl-L-homocysteine + H+ + Menaquinol 8 in the cytosol. S-adenosylmethione:2-demthylmenaquinole methyltransferase (menaquinone 8) (EC 2.1.1.163), no gene assigned.

Subsystem: Ubiquinone and other terpenoid-quinone biosynthesis